Path2Models BMID000000141927: Phenylpropanoid biosynthesis
Organism: Leuconostoc mesenteroides subsp. mesenteroides J18
1 reaction and 1 gene.
The model assigns no subsystems; reactions are grouped by the KEGG pathway of their KEGG reaction, so a group may be only a fragment of its pathway. Arrows are two-way because the pipeline did not curate directions.

reaction | equation | compartment | EC | gene rule | PMID
beta-D-Glucosyl-2-coumarinate glucohydrolase | H2O + cis-beta-D-glucosyl-2-hydroxycinnamate <-> cis-2-coumarate + D-glucopyranose | intracellular | 3.2.1.21 | MI1_04060 | -